AGORA2 Blautia nov ERR2221260, a genome-scale metabolic model of Blautia nov ERR2221260: subsystems with one or two reactions

1. Acetyl-CoA:acetoacetyl-CoA transferase, reversible, EC 2.8.3.8
   Acetoacetyl-CoA + Acetate <=> Acetoacetate + Acetyl-CoA  (cytosol)
   Genes: ERR2221260.contigs.RAST.CDS.1146 and unknown gene
2. Acetyl-CoA:butyrate-CoA transferase, reversible, EC 2.8.3.8
   Acetate + Butanoyl-CoA <=> Acetyl-CoA + Butyrate  (cytosol)
   Genes: ERR2221260.contigs.RAST.CDS.1146 and unknown gene
Subsystem: Butanoate metabolism

1. Acetyl Coenzyme A Acp Transacylase, EC 2.3.1.38
   acyl carrier protein + Acetyl-CoA <=> Acetyl-ACP + CoA  (cytosol)
   Genes: ERR2221260.contigs.RAST.CDS.502 and ERR2221260.contigs.RAST.CDS.497
2. Malonyl Coenzyme A-Acp Transacylase, EC 2.3.1.85
   acyl carrier protein + Malonyl-CoA <=> CoA + Malonyl-[acyl-carrier protein]  (cytosol)
   Genes: ERR2221260.contigs.RAST.CDS.500
Subsystem: Fatty acid oxidation

1. Alanyl Aminopeptidase (Cys-Gly), EC 3.4.11.1, 3.4.11.2, 3.4.11.23, 3.4.13.-, 3.4.13.18
   L-cysteinylglycine + H2O => L-cysteine + Glycine  (cytosol)
   Genes: ERR2221260.contigs.RAST.CDS.1799 or ERR2221260.contigs.RAST.CDS.3267 or ERR2221260.contigs.RAST.CDS.1573
2. Gamma-glutamyltransferase, EC 2.3.2.2
   L-cysteinylglycine + L-glutamate => Reduced glutathione + H2O  (cytosol)
Subsystem: Glutathione metabolism

1. 4-carboxymuconolactone decarboxylase, EC 4.1.1.44
   2-Carboxy-2,5-dihydro-5-oxofuran-2-acetate + H+ => 5-Oxo-4,5-dihydrofuran-2-acetate + CO2  (cytosol)
   Genes: ERR2221260.contigs.RAST.CDS.1502
Subsystem: Benzoate degradation

1. Glucose-1-Phosphate Thymidylyltransferase, EC 2.7.7.24
   dTTP + D-Glucose 1-phosphate + H+ => dTDP-glucose(2-) + Diphosphate  (cytosol)
   Genes: ERR2221260.contigs.RAST.CDS.572 or ERR2221260.contigs.RAST.CDS.2356
2. DTDPglucose 4, 6-Dehydratase, EC 4.2.1.46
   dTDP-glucose(2-) => dTDP-4-dehydro-6-deoxy-alpha-D-glucose(2-) + H2O  (cytosol)
   Genes: ERR2221260.contigs.RAST.CDS.479 or ERR2221260.contigs.RAST.CDS.574 or ERR2221260.contigs.RAST.CDS.2478 or ERR2221260.contigs.RAST.CDS.2355
Subsystem: Nucleotide sugar metabolism

1. Glucosyltransferase IV, reversible, EC 2.4.1.-
   phosphate + Sucrose <=> D-Fructose + D-Glucose 1-phosphate  (cytosol)
   Genes: ERR2221260.contigs.RAST.CDS.1603
2. dTDP-4-dehydrorhamnose reductase, reversible, EC 1.1.1.133
   dTDP-4-dehydro-6-deoxy-L-mannose(2-) + H+ + NADPH <=> dTDP-L-rhamnose + NADP+  (cytosol)
   Genes: ERR2221260.contigs.RAST.CDS.2354 or ERR2221260.contigs.RAST.CDS.565 or ERR2221260.contigs.RAST.CDS.2028
Subsystem: Lipopolysaccharide biosynthesis

1. glutamyl-tRNA reductase, EC 1.2.1.70
   L-Glutamyl-tRNA(Glu) + H+ + NADPH => L-Glutamate 1-semialdehyde + NADP+ + tRNA (Glu)  (cytosol)
   Genes: ERR2221260.contigs.RAST.CDS.3116
2. Glutamyl-tRNA synthetase, EC 6.1.1.17
   ATP + L-glutamate + tRNA (Glu) => AMP + L-Glutamyl-tRNA(Glu) + Diphosphate  (cytosol)
   Genes: ERR2221260.contigs.RAST.CDS.1639
Subsystem: tRNA Charging

1. GTP Cyclohydrolase I, EC 3.5.4.16
   GTP + H2O => 7,8-dihydroneopterin 3-triphosphate(4-) + Formate + H+  (cytosol)
   Genes: ERR2221260.contigs.RAST.CDS.2846
Subsystem: Tetrahydrobiopterin metabolism

1. Isopentenyl-Diphosphate D-Isomerase, EC 5.3.3.2
   Isopentenyl diphosphate <=> Dimethylallyl diphosphate  (cytosol)
   Genes: ERR2221260.contigs.RAST.CDS.223
Subsystem: Squalene and cholesterol synthesis

1. Inorganic Diphosphatase, EC 3.6.1.1
   H2O + Diphosphate => H+ + 2 phosphate  (cytosol)
   Genes: ERR2221260.contigs.RAST.CDS.625
Subsystem: Oxidative phosphorylation

1. NADPH protein-disulfide oxidoreductase
   NADP+ + Protein dithiol <=> H+ + NADPH + Protein disulfide  (cytosol)
   Genes: ERR2221260.contigs.RAST.CDS.2573
Subsystem: Others

1. Selenophosphate Synthase, EC 2.7.9.3
   ATP + H2O + Selenide => AMP + phosphate + Selenophosphate  (cytosol)
   Genes: ERR2221260.contigs.RAST.CDS.2920
Subsystem: Selenoamino acid metabolism

1. Acetyl-CoA:acetoacetyl-CoA transferase, alpha subunit (EC 2.8.3.8), EC 2.8.3.-
   Naphthyl-2-methyl-succinic acid + Succinyl-CoA <=> Naphthyl-2-methyl-succinyl-CoA + Succinate  (cytosol)
   Genes: ERR2221260.contigs.RAST.CDS.1146 and unknown gene
Subsystem: Naphthalene degradation

1. hydrogen peroxide reductase (thioredoxin), EC 1.11.1.7
   Hydrogen peroxide + Reduced thioredoxin => 2 H2O + Oxidized thioredoxin  (cytosol)
   Genes: ERR2221260.contigs.RAST.CDS.2739 or ERR2221260.contigs.RAST.CDS.3073 or ERR2221260.contigs.RAST.CDS.330 or ERR2221260.contigs.RAST.CDS.326
Subsystem: ROS detoxification